# Phosphonate and phosphinate metabolism - Variovorax sp. PAMC26660
KEGG pathway vaz00440
Organism: Variovorax sp. PAMC26660 (Prokaryotes > Bacteria > Betaproteobacteria > Variovorax)
The steps and any description are KEGG's general ones. This genome's genes are matched to them by orthology.
Only part of this genome's gene assignments is listed here.
Class: Metabolism > Metabolism of other amino acids

Reactions
Phosphonoacetaldehyde => Phosphonoacetate. Phosphonoacetaldehyde + NAD+ + H2O <=> Phosphonoacetate + NADH + H+ (R04251, EC 1.2.1.-). Catalysed by phosphonoacetaldehyde dehydrogenase: phnY (H7F35_21060), phnY (H7F35_34085).
Phosphonoacetate => Acetate. Phosphonoacetate + H2O <=> Acetate + Orthophosphate (R00318, EC 3.11.1.2). Catalysed by phosphonoacetate hydrolase: phnA (H7F35_21055), phnA (H7F35_34090).
Methylphosphonate => alpha-D-Ribose 1-methylphosphonate 5-triphosphate. ATP + Methylphosphonate <=> alpha-D-Ribose 1-methylphosphonate 5-triphosphate + Adenine (R10185, EC 2.7.8.37). Catalysed by alpha-D-ribose 1-methylphosphonate 5-triphosphate synthase subunit PhnL: phnL (H7F35_00980); alpha-D-ribose 1-methylphosphonate 5-triphosphate synthase subunit PhnH: phnH (H7F35_01000); alpha-D-ribose 1-methylphosphonate 5-triphosphate synthase subunit PhnG: phnG (H7F35_01005).
